One subsystem of Model Exported from COBRA Toolbox (emilpaulitz/PCM), a genome-scale metabolic model of an organism or community that the file does not name: 6 reactions and 3 genes.

- O2, oxygen [chloroplast] + [FA0101] FA 18:3(9Z,12Z,15Z) [chloroplastMembrane] → [FA0200] FA 18:3;O2 [(9Z,11E,15Z)-(13S)-Hydroperoxyoctadeca-9,11,15-trienoate] [chloroplastMembrane]. 13-lipoperoxidase (EC 1.13.11.12), encoded by ATBur_0_1G60060.
- O2, oxygen [chloroplast] + [FA0101] FA 18:3(9Z,12Z,15Z) [chloroplastMembrane] → [FA0200] FA 18:3;O2 [(9Z,11E,15Z)-(13S)-Hydroperoxyoctadeca-9,11,15-trienoate] [chloroplastMembrane]. 13-lipoperoxidase (EC 1.13.11.12), encoded by ATBur_0_1G64730.
- O2, oxygen [chloroplast] + [FA0101] FA 18:3(9Z,12Z,15Z) [chloroplastMembrane] → [FA0200] FA 18:3;O2 [(9Z,11E,15Z)-(13S)-Hydroperoxyoctadeca-9,11,15-trienoate] [chloroplastMembrane]. 13-lipoperoxidase (EC 1.13.11.12), encoded by ATBur_0_3G41120.
- O2, oxygen + (9Z,12Z,15Z)-Octadecatrienoic acid → 9(S)-HPOT in the chloroplast. rxn07654, encoded by ATBur_0_1G60060. Imported from aragem model, gpr from Uniprot
- O2, oxygen + (9Z,12Z,15Z)-Octadecatrienoic acid → 9(S)-HPOT in the chloroplast. rxn07654, encoded by ATBur_0_1G64730. Imported from aragem model, gpr from Uniprot
- O2, oxygen + (9Z,12Z,15Z)-Octadecatrienoic acid → 9(S)-HPOT in the chloroplast. rxn07654, encoded by ATBur_0_3G41120. Imported from aragem model, gpr from Uniprot

Subsystem: MetaCyc:alpha-linolenate metabolites biosynthesis